CG (cumbof/muODE): tetrapyrrole biosynthesis I (from glutamate)
Organism: an organism or community that the file does not name
6 reactions and 5 genes.

- 2 5-Aminolevulinate → 2 H2O + H+ + Porphobilinogen in the cytosol. 5-aminolevulinate hydro-lyase (adding 5-aminolevulinate and cyclizing; porphobilinogen-forming) (EC 4.2.1.24), encoded by CP102272_1_2603.
- H2O + 4 Porphobilinogen → 4 NH3 + Hydroxymethylbilane in the cytosol. porphobilinogen:(4-[2-carboxyethyl]-3-[carboxymethyl]pyrrol-2-yl)methyltransferase (hydrolysing) (EC 2.5.1.61), encoded by CP102272_1_2600.
- Hydroxymethylbilane ⇌ H2O + UroporphyrinogenIII in the cytosol. Hydroxymethylbilane hydro-lyase(cyclizing) (EC 4.2.1.75), encoded by CP102272_1_2601.
- 5-Aminolevulinate ⇌ L-Glutamate1-semialdehyde in the cytosol. (S)-4-Amino-5-oxopentanoate 4,5-aminomutase (EC 5.4.3.8), encoded by CP102272_1_2602.
- H+ + NADPH + L-Glutamyl-tRNA-Glu → NADP + L-Glutamate1-semialdehyde + tRNA-Glu in the cytosol. L-glutamate-semialdehyde: NADP+ oxidoreductase(L-glutamyl-tRNA(Glu)-forming) (EC 1.2.1.70), no gene assigned.
- ATP + L-Glutamate + tRNA-Glu → PPi + H+ + AMP + L-Glutamyl-tRNA-Glu in the cytosol. L-Glutamate:tRNA(Glu) ligase (AMP-forming) (EC 6.1.1.17), encoded by CP102272_1_3757.